A KEGG organism pathway
Organism: Herbaspirillum seropedicae Z67 (Prokaryotes > Bacteria > Betaproteobacteria > Herbaspirillum)
Projected from a reference pathway through KEGG orthologs, so not all of it need apply to this organism.

## Genes
ACP92_01825: RNA pyrophosphohydrolase [K08311; EC 3.6.1.-]
ACP92_09395: ribonuclease E [K08300; EC 3.1.26.12]
eno (ACP92_13895): enolase [K01689; EC 4.2.1.11]
ACP92_08745: polynucleotide phosphorylase/polyadenylase [K00962; EC 2.7.7.8]
ACP92_08555: RNA helicase [K11927; EC 5.6.2.7]
ACP92_17835: DEAD/DEAH box helicase [K11927; EC 5.6.2.7]
ACP92_09275: ribonuclease R [K12573; EC 3.1.13.1]
ACP92_02465: ATP-dependent DNA helicase RecQ [K03654; EC 5.6.2.4]
rho (ACP92_04320): transcription termination factor Rho [K03628]
dnaK (ACP92_03075): molecular chaperone DnaK [K04043]
groEL (ACP92_04990): molecular chaperone GroEL [K04077; EC 5.6.1.7]
groEL (ACP92_22175): molecular chaperone GroEL [K04077; EC 5.6.1.7]
ACP92_14770: RNA-binding protein Hfq [K03666]
ACP92_06300: polyphosphate kinase [K00937; EC 2.7.4.1]
ACP92_18910: polyphosphate kinase [K22468; EC 2.7.4.34]
ACP92_03145: poly(A) polymerase [K00970; EC 2.7.7.19]

This pathway is RNA degradation - Herbaspirillum seropedicae Z67.
KEGG pathway hsz03018
Class: Genetic Information Processing > Folding, sorting and degradation
